gluconeogenesis III in Streptococcus equinus
Subsystem of Generated by homology with MetaCyc database (JunGeng/Microbiota-D3), a genome-scale metabolic model of Streptococcus equinus. It holds 8 reactions and 8 genes.

- 2-phospho-D-glycerate <-> 3-phospho-D-glycerate in the system. 2,3-bisphosphoglycerate-dependent phosphoglycerate mutase (EC 5.4.2.11), encoded by WP_045798130.1.
- ATP + 3-phospho-D-glycerate <-> ADP + 3-phospho-D-glyceroyl-phosphate in the system. phosphoglycerate kinase;3-phosphoglycerate kinase (EC 2.7.2.3), encoded by WP_024343529.1.
- D-glyceraldehyde 3-phosphate + NAD+ + phosphate <-> 3-phospho-D-glyceroyl-phosphate + NADH + H+ in the system. glyceraldehyde-3-phosphate dehydrogenase;NAD-dependent glyceraldehyde-3-phosphate dehydrogenase;NAD+-dependent glyceraldehyde-3-phosphate dehydrogenase;glyceraldehyde 3-phosphate dehydrogenase (EC 1.2.1.12), encoded by WP_039691401.1.
- beta-D-fructose 1,6-bisphosphate <-> glycerone phosphate + D-glyceraldehyde 3-phosphate in the system. fructose-bisphosphate aldolase;fructose-1,6-bisphosphate aldolase;D-fructose-1,6-bisphosphate D-glyceraldehyde-3-phosphate-lyase (glycerone-phosphate-forming);fructose bisphosphate aldolase;D-fructose 1,6-bisphosphate aldolase (EC 4.1.2.13), encoded by ACN0NP_RS06385 [WP_024344752.1].
- D-glyceraldehyde 3-phosphate <-> glycerone phosphate in the system. triose phosphate isomerase;D-glyceraldehyde-3-phosphate aldose-ketose-isomerase;triosephosphate isomerase;triose-phosphate isomerase (EC 5.3.1.1), encoded by tpiA [WP_009854602.1].
- 2-phospho-D-glycerate <-> phosphoenolpyruvate + H2O in the system. enolase;phosphoglycerate enolase;phosphopyruvate hydratase (EC 4.2.1.11), encoded by eno [WP_004232506.1].
- ATP + hydrogencarbonate + pyruvate -> ADP + oxaloacetate + H+ + phosphate in the system. pyruvate carboxylase (EC 6.4.1.1), encoded by ACN0NP_RS06620 [WP_045798221.1].
- D-glucose-6-phosphate <-> beta-D-fructofuranose 6-phosphate in the system. phosphohexose isomerase;phosphoglucose isomerase;glucose-6-phosphate isomerase;Glucose-6-phosphate isomerase;glucose 6-phosphate isomerase (EC 5.3.1.9), encoded by ACN0NP_RS04080 [WP_021143244.1].

Genes: WP_045798130.1, WP_039691401.1, ACN0NP_RS06385, eno, tpiA, ACN0NP_RS06620, WP_024343529.1, ACN0NP_RS04080